A KEGG organism pathway
Organism: Enterobacter cloacae ECNIH2 (Prokaryotes > Bacteria > Enterobacteria > Enterobacter)
Derived from the reference map by orthology, which does not show that the pathway is active here.

Reactions
- Trinitrotoluene => 4-Hydroxylamino-2,6-dinitrotoluene. Trinitrotoluene + 2 NADPH + 2 H+ <=> 4-Hydroxylamino-2,6-dinitrotoluene + 2 NADP+ + H2O (R08014, EC 1.-.-.-). Catalysed by nitroreductase: ECNIH2_08040; N-ethylmaleimide reductase: ECNIH2_10195, ECNIH2_24735.
- Trinitrotoluene => 4-Hydroxylamino-2,6-dinitrotoluene. Trinitrotoluene + 2 NADH + 2 H+ <=> 4-Hydroxylamino-2,6-dinitrotoluene + 2 NAD+ + H2O (R08017, EC 1.-.-.-). Catalysed by nitroreductase: ECNIH2_08040; N-ethylmaleimide reductase: ECNIH2_10195, ECNIH2_24735.
- Trinitrotoluene => 2-Hydroxylamino-4,6-dinitrotoluene. Trinitrotoluene + 2 NADH + 2 H+ <=> 2-Hydroxylamino-4,6-dinitrotoluene + 2 NAD+ + H2O (R08042, EC 1.-.-.-). Catalysed by nitroreductase: ECNIH2_08040; N-ethylmaleimide reductase: ECNIH2_10195, ECNIH2_24735.

This pathway is Nitrotoluene degradation - Enterobacter cloacae ECNIH2.
KEGG pathway ecle00633
Class: Metabolism > Xenobiotics biodegradation and metabolism
